151 (SBRG/bigg_models): 4 hydroxyphenylacetate catabolism
Organism: an organism or community that the file does not name
9 reactions and 8 genes.

1. 4 hydroxyphenylacetate 3 monooxygenase nadh, EC 1.14.14.9
   NADH + O2 + 4-Hydroxyphenylacetate + H+ => NAD+ + H2O + 3-4-Dihydroxyphenylacetate  (cytosol)
   Genes: ECW_m2305 or ECW_m2304

2. 3 4 dihydroxyphenylacetate 2 3 dioxygenase, EC 1.13.11.15
   O2 + 3-4-Dihydroxyphenylacetate => 2-Hydroxy-5-carboxymethylmuconate-Semialdehyde + H+  (cytosol)
   Genes: ECW_m2298

3. 4 carboxy 2 hydroxymuconate 6 semialdehyde dehydrogenase, EC 1.1.1.312, 1.2.1.60
   2-Hydroxy-5-carboxymethylmuconate-Semialdehyde + H2O + NAD+ => NADH + 2 H+ + 5-Carboxymethyl-2-hydroxymuconate  (cytosol)
   Genes: ECW_m2297

4. 5 carboxymethyl 2 hydroxymuconate delta isomerase, EC 5.3.3.10
   5-Carboxymethyl-2-hydroxymuconate => 5-Carboxy-2-oxohept-3-enedioate  (cytosol)
   Genes: ECW_m2299

5. 5 carboxy 2 oxohept 3 enedioate decarboxylation
   H+ + 5-Carboxy-2-oxohept-3-enedioate => 2-Hydroxyhepta-2-4-dienedioate + CO2  (cytosol)
   Genes: ECW_m2296

6. 2hh24dd hydratase
   H2O + 2-Hydroxyhepta-2-4-dienedioate => 4-Hydroxy-2-ketopimelate  (cytosol)
   Genes: ECW_m2300

7. 4h2kpi Lyase, EC 4.1.2.52
   4-Hydroxy-2-ketopimelate => Succinic semialdehyde + Pyruvate  (cytosol)
   Genes: ECW_m2301

8. 4 hydroxyphenylacetate 3 monooxygenase FADH2, EC 1.14.14.9
   O2 + 4-Hydroxyphenylacetate + FADH2 => H2O + 3-4-Dihydroxyphenylacetate + FAD  (cytosol)
   Genes: ECW_m2304

9. FLAVNADR
   NADH + FAD + H+ => NAD+ + FADH2  (cytosol)
   Genes: ECW_m2305